Terpenoid backbone biosynthesis in Limosilactobacillus vaginalis DSM 5837 = ATCC 49540
Subsystem of Lactobacillus vaginalis DSM 5837 = ATCC 49540 (Tjmoutinho/Lactobacillus), a genome-scale metabolic model of Limosilactobacillus vaginalis DSM 5837 = ATCC 49540. It holds 9 reactions and 8 genes.
The model file names no subsystems; reactions are grouped by the subsystem or pathway that their identifiers have in BiGG, VMH, KEGG or MetaCyc, so a group may be only a fragment of its pathway.

reaction | equation | compartment | EC | gene rule | PMID
ATP:(R)-mevalonate 5-phosphotransferase | ATP + Mevalonic acid <-> ADP + H+ + 5-phosphomevalonate | cytosol | 2.7.1.36 | 1423814_._6_._peg_._975 or 1423814_._6_._peg_._1514 | -
ATP:(R)-5-phosphomevalonate phosphotransferase | ATP + H+ + 5-phosphomevalonate <-> ADP + 5-diphosphomevalonate | cytosol | 2.7.4.2 | 1423814_._6_._peg_._973 | -
ATP:(R)-5-diphosphomevalonate carboxy-lyase (adding ATP; isopentenyl-diphosphate-forming) | ATP + 5-diphosphomevalonate -> ADP + Phosphate + CO2 + Isopentenyldiphosphate | cytosol | 4.1.1.33 | 1423814_._6_._peg_._974 | -
Isopentenyl-diphosphate delta3-delta2-isomerase | Isopentenyldiphosphate <-> DMAPP | cytosol | 5.3.3.2 | 1423814_._6_._peg_._972 | -
Dimethylallyl-diphosphate:isopentenyl-diphosphate | Isopentenyldiphosphate + DMAPP -> PPi + H+ + Geranyldiphosphate | cytosol | 2.5.1.1 | 1423814_._6_._peg_._1302 | -
Geranyl-diphosphate:isopentenyl-diphosphate geranyltrans-transferase | Isopentenyldiphosphate + Geranyldiphosphate -> PPi + H+ + Farnesyldiphosphate | cytosol | 2.5.1.10 | 1423814_._6_._peg_._1302 or 1423814_._6_._peg_._1302 | -
Undecaprenyl diphosphate synthase | 8 Isopentenyldiphosphate + Farnesyldiphosphate <-> 8 PPi + 8 H+ + Bactoprenyl diphosphate | cytosol | 2.5.1.31 | 1423814_._6_._peg_._1419 | -
(2E,6E)-farnesyl-diphosphate:isopentenyl-diphosphate farnesyltranstransferase (adding 3 isopentenyl units) | 3 Isopentenyldiphosphate + Farnesyldiphosphate -> 3 PPi + 3 H+ + all-trans-Hexaprenyl diphosphate | cytosol | 2.5.1.83 | - | -
(R)-Mevalonate:NAD+ oxidoreductase (CoA-acetylating) | 2 NAD + CoA + Mevalonic acid <-> 2 NADH + 2 H+ + HMG-CoA | cytosol | 1.1.1.88 | 1423814_._6_._peg_._704 | -

Genes: 1423814_._6_._peg_._972, 1423814_._6_._peg_._974, 1423814_._6_._peg_._975, 1423814_._6_._peg_._1514, 1423814_._6_._peg_._704, 1423814_._6_._peg_._1302, 1423814_._6_._peg_._973, 1423814_._6_._peg_._1419